A KEGG organism pathway
Organism: Streptococcus pyogenes SSI-1 (serotype M3) (Prokaryotes > Bacteria > Bacilli > Streptococcus)
The steps and any description are KEGG's general ones. This genome's genes are matched to them by orthology.

Reactions:
* D-Glucose 1-phosphate => dTDP-glucose. dTTP + D-Glucose 1-phosphate <=> Diphosphate + dTDP-glucose (R02328, EC 2.7.7.24). Catalysed by glucose-1-phosphate thymidylyltransferase: SPs1206.
* dTDP-glucose => dTDP-4-oxo-6-deoxy-D-glucose. dTDP-glucose <=> dTDP-4-oxo-6-deoxy-D-glucose + H2O (R06513, EC 4.2.1.46). Catalysed by dTDP-glucose 4,6-dehydratase: SPs1204.

The pathway described above: Acarbose and validamycin biosynthesis - Streptococcus pyogenes SSI-1 (serotype M3)
KEGG pathway sps00525
Class: Metabolism > Biosynthesis of other secondary metabolites
